# Cardiolipin Biosynthesis CL(22:5(4Z,7Z,10Z,13Z,16Z)/16:1(9Z)/18:0/20:2(11Z,14Z)) (SMP0236795)

Organism: Homo sapiens
Category: Metabolite Pathway / Metabolic

## Summary
Cardiolipin (CL) is an important component of the inner mitochondrial membrane where it constitutes about 20% of the total lipid composition. It is essential for the optimal function of numerous enzymes that are involved in mitochondrial energy metabolism (Wikipedia). Cardiolipin biosynthesis occurs mainly in the mitochondria, but there also exists an alternative synthesis route for CDP-diacylglycerol that takes place in the endoplasmic reticulum. This second route may supplement this pathway. All membrane-localized enzymes are coloured dark green in the image. First, dihydroxyacetone phosphate (or glycerone phosphate) from glycolysis is used by the cytosolic enzyme glycerol-3-phosphate dehydrogenase [NAD(+)] to synthesize sn-glycerol 3-phosphate. Second, the mitochondrial outer membrane enzyme glycerol-3-phosphate acyltransferase esterifies an acyl-group to the sn-1 position of sn-glycerol 3-phosphate to form 1-acyl-sn-glycerol 3-phosphate (lysophosphatidic acid or LPA). Third, the enzyme 1-acyl-sn-glycerol-3-phosphate acyltransferase converts LPA into phosphatidic acid (PA or 1,2-diacyl-sn-glycerol 3-phosphate) by esterifying an acyl-group to the sn-2 position of the glycerol backbone. PA is then transferred to the inner mitochondrial membrane to continue cardiolipin synthesis. Fourth, magnesium-dependent phosphatidate cytidylyltransferase catalyzes the conversion of PA into CDP-diacylglycerol. Fifth, CDP-diacylglycerol--glycerol-3-phosphate 3-phosphatidyltransferase synthesizes phosphatidylglycerophosphate (PGP). Sixth, phosphatidylglycerophosphatase and protein-tyrosine phosphatase dephosphorylates PGP to form phosphatidylglycerol (PG). Last, cardiolipin synthase catalyzes the synthesis of cardiolipin by transferring a phosphatidyl group from a second CDP-diacylglycerol to PG. It requires a divalent metal cation cofactor.

## Reactions among these elements
1. Dihydroxyacetone phosphate + NADH => Glycerol 3-phosphate + NAD; catalysed by Glycerol-3-phosphate dehydrogenase [NAD(+)], cytoplasmic (GPD1)
2. Osbondoyl-CoA + Glycerol 3-phosphate => Coenzyme A + LysoPA(22:5(4Z,7Z,10Z,13Z,16Z)/0:0); catalysed by Glycerol-3-phosphate acyltransferase (GPAM)
3. LysoPA(22:5(4Z,7Z,10Z,13Z,16Z)/0:0) + Palmitoleyl-CoA => PA(22:5(4Z,7Z,10Z,13Z,16Z)/16:1(9Z)) + Coenzyme A; catalysed by 1-Acyl-sn-glycerol-3-phosphate acyltransferase epsilon (AGPAT5)
4. Cytidine triphosphate + PA(22:5(4Z,7Z,10Z,13Z,16Z)/16:1(9Z)) => Pyrophosphate + CDP-DG(22:5(4Z,7Z,10Z,13Z,16Z)/16:1(9Z)); catalysed by Phosphatidate cytidylyltransferase 2 (CDS2)
5. CDP-DG(22:5(4Z,7Z,10Z,13Z,16Z)/16:1(9Z)) + Glycerol 3-phosphate => PGP(22:5(4Z,7Z,10Z,13Z,16Z)/16:1(9Z)) + Cytidine monophosphate; catalysed by CDP-diacylglycerol--glycerol-3-phosphate 3-phosphatidyltransferase, mitochondrial (PGS1)

## Proteins
Glycerol-3-phosphate dehydrogenase [NAD(+)], cytoplasmic (GPD1, P21695); 1-Acyl-sn-glycerol-3-phosphate acyltransferase epsilon (AGPAT5, Q9NUQ2); Phosphatidate cytidylyltransferase 2 (CDS2, O95674); CDP-diacylglycerol--glycerol-3-phosphate 3-phosphatidyltransferase, mitochondrial (PGS1, Q32NB8); Phosphatidylglycerophosphatase and protein-tyrosine phosphatase 1 (PTPMT1, Q8WUK0); Cardiolipin synthase (CRLS1, Q9UJA2); Glycerol-3-phosphate acyltransferase

## Genes in the diagram
GPAM

## Metabolites
CDP-DG(22:5(4Z,7Z,10Z,13Z,16Z)/16:1(9Z)); Coenzyme A; Cytidine monophosphate; Cytidine triphosphate; Dihydroxyacetone phosphate; Glycerol 3-phosphate; Hydrogen Ion; LysoPA(22:5(4Z,7Z,10Z,13Z,16Z)/0:0); NAD; NADH; Osbondoyl-CoA; PA(22:5(4Z,7Z,10Z,13Z,16Z)/16:1(9Z)); Palmitoleyl-CoA; PG(16:0/16:0); PGP(22:5(4Z,7Z,10Z,13Z,16Z)/16:1(9Z)); Phosphate; Pyrophosphate; Water

## References
PMID 16678169, PMID 21173190, PMID 22409430, PMID 16460752, PMID 24549054, PMID 7772607, PMID 14702039, PMID 17974005